One subsystem of Rectum.out.p_ctg.gfa.seq.fa.len.linear.fa.bin.313 (ParkinsonLab/ChickenGIT_modeling), a genome-scale metabolic model of an organism or community that the file does not name: 15 reactions and 4 genes.

- Phosphate + Adenosine <-> Adenine + Ribose 1-phosphate in the cytosol. Adenosine:phosphate alpha-D-ribosyltransferase (EC 2.4.2.1), encoded by Rectum_out_p_ctg_gfa_seq_fa_len_linear_f_400094_399384.
- PRPP + Adenine -> H+ + AMP + PPi in the cytosol. AMP:diphosphate phospho-D-ribosyltransferase (EC 2.4.2.7), encoded by Rectum_out_p_ctg_gfa_seq_fa_len_linear_f_1442929_1442417 or Rectum_out_p_ctg_gfa_seq_fa_len_linear_f_632377_632913.
- Phosphate + Deoxyadenosine <-> Adenine + deoxyribose-1-phosphate in the cytosol. Deoxyadenosine:orthophosphate ribosyltransferase (EC 2.4.2.1), encoded by Rectum_out_p_ctg_gfa_seq_fa_len_linear_f_400094_399384.
- Phosphate + Deoxyguanosine <-> Guanine + deoxyribose-1-phosphate in the cytosol. Deoxyguanosine:orthophosphate ribosyltransferase (EC 2.4.2.2, 2.4.2.4), encoded by Rectum_out_p_ctg_gfa_seq_fa_len_linear_f_1551614_1550421 or Rectum_out_p_ctg_gfa_seq_fa_len_linear_f_400094_399384.
- PRPP + Guanine -> H+ + PPi + GMP in the cytosol. GMP:diphosphate 5-phospho-alpha-D-ribosyltransferase (EC 2.4.2.7), encoded by Rectum_out_p_ctg_gfa_seq_fa_len_linear_f_1442929_1442417 or Rectum_out_p_ctg_gfa_seq_fa_len_linear_f_632377_632913.
- Phosphate + Guanosine <-> Ribose 1-phosphate + Guanine in the cytosol. guanosine:phosphate alpha-D-ribosyltransferase (EC 2.4.2.1), encoded by Rectum_out_p_ctg_gfa_seq_fa_len_linear_f_400094_399384.
- Phosphate + Inosine <-> Ribose 1-phosphate + HYXN in the cytosol. inosine:phosphate alpha-D-ribosyltransferase (EC 2.4.2.1), encoded by Rectum_out_p_ctg_gfa_seq_fa_len_linear_f_400094_399384.
- Phosphate + Deoxyinosine <-> HYXN + deoxyribose-1-phosphate in the cytosol. Deoxyinosine:orthophosphate ribosyltransferase (EC 2.4.2.2, 2.4.2.4), encoded by Rectum_out_p_ctg_gfa_seq_fa_len_linear_f_1551614_1550421 or Rectum_out_p_ctg_gfa_seq_fa_len_linear_f_400094_399384.
- Phosphate + Deoxyuridine <-> Uracil + deoxyribose-1-phosphate in the cytosol. deoxyuridine:orthophosphate 2-deoxy-D-ribosyltransferase (EC 2.4.2.2, 2.4.2.4), encoded by Rectum_out_p_ctg_gfa_seq_fa_len_linear_f_1551614_1550421 or Rectum_out_p_ctg_gfa_seq_fa_len_linear_f_400094_399384.
- Phosphate + Nebularine <-> Ribose 1-phosphate + Purine in the cytosol. purine-nucleoside:phosphate ribosyltransferase (EC 2.4.2.1), encoded by Rectum_out_p_ctg_gfa_seq_fa_len_linear_f_400094_399384.
- Phosphate + N-Ribosylnicotinamide -> H+ + Ribose 1-phosphate + Nicotinamide in the cytosol. N-Ribosylnicotinamide:orthophosphate ribosyltransferase (EC 2.4.2.1), encoded by Rectum_out_p_ctg_gfa_seq_fa_len_linear_f_400094_399384.
- Phosphate + Nicotinate D-ribonucleoside -> H+ + Ribose 1-phosphate + Niacin in the cytosol. Nicotinate D-ribonucleoside:orthophosphate ribosyltransferase (EC 2.4.2.1), encoded by Rectum_out_p_ctg_gfa_seq_fa_len_linear_f_400094_399384.
- Phosphate + Xanthosine -> Ribose 1-phosphate + XAN in the cytosol. Xanthosine:orthophosphate ribosyltransferase (EC 2.4.2.1), encoded by Rectum_out_p_ctg_gfa_seq_fa_len_linear_f_400094_399384.
- PRPP + 5-Amino-4-imidazolecarboxyamide -> H+ + PPi + AICAR in the cytosol. 1-(5'-Phosphoribosyl)-5-amino-4-imidazolecarboxamide:pyrophosphate phosphoribosyltransferase (EC 2.4.2.7), encoded by Rectum_out_p_ctg_gfa_seq_fa_len_linear_f_1442929_1442417.
- H+ + PPi + AICAR <-> PRPP + C04051 in the cytosol. adenine phosphoribosyltransferase (EC 2.4.2.7), encoded by Rectum_out_p_ctg_gfa_seq_fa_len_linear_f_1442929_1442417.

Genes: Rectum_out_p_ctg_gfa_seq_fa_len_linear_f_1442929_1442417, Rectum_out_p_ctg_gfa_seq_fa_len_linear_f_632377_632913, Rectum_out_p_ctg_gfa_seq_fa_len_linear_f_400094_399384, Rectum_out_p_ctg_gfa_seq_fa_len_linear_f_1551614_1550421

Subsystem: adenine and adenosine salvage I